SRR9205580.asm1 (Gibbons-Lab/2021_microbiome_course_data), a genome-scale metabolic model of an organism or community that the file does not name: subsystems with one or two reactions
The model file names no subsystems; reactions are grouped by the subsystem or pathway that their identifiers have in BiGG, VMH, KEGG or MetaCyc, so a group may be only a fragment of its pathway.

1 2 Propanediol Catabolism
- (R)-Propane-1,2-diol -> H2O + Propanal in the cytosol. R Propane 1 2 diol dehydratase, no gene assigned.

Pantothenate and CoA biosynthesis
- 2-Dehydropantoate <-> 3-Methyl-2-oxobutanoate + Formaldehyde in the cytosol. 2-dehydropantoate formaldehyde-lyase (3-methyl-2-oxobutanoate-forming) (EC 2.1.2.11, 4.1.2.12), encoded by k141_27_74.
- Beta-Alanine + ATP + (R)-Pantoate -> AMP + H+ + (R)-Pantothenate + Diphosphate in the cytosol. Pantoate---beta-alanine ligase (EC 6.3.2.1), encoded by k141_28_191.

Ubiquinone and other terpenoid-quinone biosynthesis
- 2-Oxoglutarate + H+ + Isochorismate <-> 2-Succinyl-6-hydroxy-2,4-cyclohexadiene-1-carboxylate + CO2 + Pyruvate in the cytosol. 2 succinyl 6 hydroxy 2 4 cyclohexadiene 1 carboxylate synthase (EC 2.2.1.9, 2.5.1.64, 4.1.1.71, 4.1.3.-, 4.2.99.20), encoded by k141_46_45.
- All-trans-Heptaprenyl diphosphate + Isopentenyl diphosphate -> All-trans-Octaprenyl diphosphate + Diphosphate in the cytosol. R05611, encoded by k141_34_128.

Alanine, aspartate and glutamate metabolism
- 2-Oxoglutarate + Beta-Alanine <-> L-Glutamate + Malonate semialdehyde in the cytosol. 3-Aminopropanoate 2-oxoglutarate aminotransferase, encoded by k141_28_100 or k141_28_178.
- Pyruvate + L-Serine -> L-Alanine + Hydroxypyruvate in the cytosol. Serine-pyruvate aminotransferase (EC 2.6.1.51), encoded by k141_12_131.

Benzoate degradation
- CoA + 3-Oxoadipyl-CoA -> Acetyl-CoA + Succinyl-CoA in the cytosol. 3-oxoadipyl-CoA thiolase (EC 2.3.1.16, 2.3.1.174), no gene assigned.
- 4-Carboxymuconolactone + H+ -> 5-Oxo-4,5-dihydrofuran-2-acetate + CO2 in the cytosol. 4 carboxymuconolactone decarboxylase (EC 4.1.1.44), encoded by k141_46_339.

Cofactor and Prosthetic Group Biosynthesis, Thiamine Metabolism
- 4-Hydroxy-benzyl alcohol + NAD+ <-> 4-Hydroxybenzaldehyde + H+ + NADH in the cytosol. 4 hydroxy benzyl alcohol dehydrogenase, no gene assigned.

PHB byosynthesis
- Acetoacetyl-CoA + H+ + NADPH <-> (R)-3-Hydroxybutyryl-CoA + NADP+ in the cytosol. Acetoacetyl CoA reductase (EC 1.1.1.36), encoded by k141_25_32.

Fatty Acid Degradation
- NAD+ + Octanoyl-CoA (n-C8:0CoA) <-> H+ + NADH + Trans-Oct-2-enoyl-CoA in the cytosol. Acyl-CoA dehydrogenase (octanoyl-CoA) (EC 1.3.99.3), no gene assigned.
- ATP + CoA + Tetradecanoate (n-C14:0) -> AMP + Diphosphate + Tetradecanoyl-CoA (n-C14:0CoA) in the cytosol. Fatty acid  CoA ligase  tetradecanoate, encoded by k141_25_53 or k141_34_3.

Alternate Carbon, Butanediol Metabolism
- R Acetoin + CoA + NAD+ -> Acetaldehyde + Acetyl-CoA + H+ + NADH in the cytosol. Acetoin dehydrogenase, encoded by k141_39_96 or (k141_34_33 and k141_34_35 and k141_39_96).

Vitamins & Cofactor Biosynthesis
- Adenosyl cobinamide + H2O <-> Adenosyl-cobyric acid + 1-Aminopropan-2-ol in the cytosol. MNXR85327 (EC 3.5.1.90), encoded by k141_34_43.

Phosphonate and phosphinate metabolism
- 2-Aminoethylphosphonate + Pyruvate <-> L-Alanine + Phosphonoacetaldehyde + H+ in the cytosol. 2 aminoethylphosphonate pyruvate transaminase, encoded by k141_12_131.
- H2O + Phosphonoacetaldehyde -> Acetaldehyde + Phosphate in the cytosol. Phosphonoacetaldehyde hydrolase, no gene assigned.

Coenzymes and prosthetic groups
- 5-amino-1-(5-phospho-D-ribosyl)imidazole + H2O -> 4-Amino-5-hydroxymethyl-2-methylpyrimidine + Glycolaldehyde + 0.5 O2 + Phosphate in the cytosol. 4 amino 5 hydroxymethyl 2 methylpyrimidine synthetase, encoded by k141_46_307.
- Dethiobiotin + 2 Sulfur -> Biotin + Hydrogen sulfide in the cytosol. Biotin synthase (EC 2.8.1.6), encoded by k141_28_101.

Amino acid metabolism: Cysteine and Methionine metabolism
- O Acetyl L homoserine + Hydrogen sulfide -> Acetate + L-Homocysteine + H+ in the cytosol. O-aceytlhomoserine thiol lyase, encoded by k141_46_147.

IMP Biosynthesis
- 5-amino-1-(5-phospho-D-ribosyl)imidazole + CO2 <-> 5-amino-1-(5-phospho-D-ribosyl)imidazole-4-carboxylate + H+ in the cytosol. Phosphoribosylaminoimidazole carboxylase (EC 4.1.1.21), encoded by k141_40_133.

Arabinogalactan biosynthesis
- D Arabinose + H+ + NADPH -> Arabl D c + NADP+ in the cytosol. ALDR, no gene assigned.
- Arabl D c + NAD+ -> H+ + NADH + D-Xylulose in the cytosol. AL4D, encoded by k141_12_208.

Stickland Reaction
- 2-Oxoglutarate + D-Alanine <-> D-Glutamate + Pyruvate in the cytosol. D-alanine transaminase (EC 2.6.1.21), encoded by k141_12_151 or k141_40_79.

Glycerolipid metabolism
- D-Glyceraldehyde + H+ + NADPH <-> Glycerol + NADP+ in the cytosol. Alcohol dehydrogenase  glycerol  NADP (EC 1.1.1.2, 1.1.1.21, 1.1.1.372, 1.1.1.72), encoded by k141_46_239 or k141_46_345 or k141_46_370 or k141_7_18.

Other Amino Acid Metabolism
- Acetamide + H2O -> Acetate + Ammonium in the cytosol. Amidase (EC 3.5.1.4), encoded by k141_46_363.
- Choline + NAD+ -> Betaine aldehyde + H+ + NADH in the cytosol. Choline dehydrogenase (EC 1.1.1.1), encoded by k141_46_239.

Ubiquinone Biosynthesis
- 2-Demethylmenaquinone 8 + S-Adenosyl-L-methionine + H+ -> S-Adenosyl-L-homocysteine + Menaquinol 8 in the cytosol. S-adenosylmethione:2-demthylmenaquinone methyltransferase (menaquinone 8), encoded by k141_40_12.

beta-Alanine metabolism
- L-Carnosine + H2O -> Beta-Alanine + L-Histidine in the cytosol. Nalpha-(beta-alanyl)-L-histidine hydrolase IR, encoded by k141_46_388.
- Beta-Alanine + Pyruvate <-> L-Alanine + Malonate semialdehyde in the cytosol. B alanine pyruvate aminotransferase (EC 2.6.1.18), encoded by k141_28_100.

Cofactor and Prosthetic Group Biosynthesis, Pantothenate and CoA Biosynthesis
- ATP + H+ + Pantetheine 4'-phosphate -> Dephospho-CoA + Diphosphate in the cytosol. ATP:pantetheine-4'-phosphate adenylyltransferase (EC 2.7.7.3), encoded by k141_46_400.

Pentose and glucuronate interconversions
- L-Arabinose + H+ + NADPH -> L Arabinitol + NADP+ in the cytosol. Arabinose reductase (EC 1.1.1.2, 1.1.1.21), encoded by k141_46_345.

Nicotinate and nicotinamide metabolism
- L-Aspartate + NAD+ -> 2 H+ + Iminoaspartate + NADH in the cytosol. L-aspartate oxidase (EC 1.4.1.21), encoded by k141_23_41.
- L-Aspartate + NADP+ -> 2 H+ + Iminoaspartate + NADPH in the cytosol. L-aspartate oxidase (EC 1.4.1.21), encoded by k141_23_41.

ROS Detoxification
- 2 Hydrogen peroxide -> 2 H2O + O2 in the cytosol. Catalase (EC 1.11.1.21, 1.11.1.6), encoded by k141_46_80.
- 2 H+ + 2 Superoxide anion -> Hydrogen peroxide + O2 in the cytosol. Superoxide dismutase (EC 1.15.1.1), encoded by k141_34_133.

Other function
- Choline + FAD -> Betaine aldehyde + FADH2 in the cytosol. Choline dehydrogenase  FAD dependent (EC 1.1.99.1), encoded by k141_46_239.

Membrane bioenergetics
- 2 H+ [cytosol] + Menaquinol 7 [cytosol] + 0.5 O2 [cytosol] -> H2O [cytosol] + 2 H+ [extracellular space] + Menaquinone 7 [cytosol]. Menaquinol oxidase  71 protons, encoded by k141_34_30 or (k141_34_30 and k141_34_31) or (k141_28_233 and k141_34_30 and k141_34_31).

Alternate Carbon and Nitrogen source, Ectoine Metabolism
- L-2,4-Diaminobutanoate + 2-Oxoglutarate + H+ <-> L-Aspartate 4-semialdehyde + L-Glutamate in the cytosol. DABA aminotransferase, encoded by k141_28_100.

Pyrimidine metabolism
- DCMP + H2O + H+ -> DUMP + Ammonium in the cytosol. DCMP deaminase (EC 3.5.4.12), encoded by k141_23_56.
- H+ + IDP + Phosphoenolpyruvate -> ITP + Pyruvate in the cytosol. Pyruvate kinase(5) (EC 2.7.1.40), encoded by k141_28_164.

UTP/CTP de novo Synthesis
- (S)-Dihydroorotate + Menaquinone 6 -> Menaquinol 6 + Orotate in the cytosol. DHORD3 (EC 1.3.3.1), encoded by k141_28_219.

Pyrimidine Biosynthesis
- NADH + Orotate + H+ -> (S)-Dihydroorotate + NAD+ in the cytosol. Dihydoorotic acid dehydrogenase (EC 1.3.1.14), encoded by k141_28_219.

Alternate Carbon, Ascorbate and Aldarate Metabolism
- 2,5-diketo-D-gluconate + H+ + NADPH -> 2-Dehydro-D-gluconate + NADP+ in the cytosol. 2 5 diketo D gluconate reductase, encoded by k141_46_345.

Methionine Salvage
- 2,3-diketo-5-methylthio-1-phosphopentane + H2O -> 1,2-Dihydroxy-5-(methylthio)pent-1-en-3-one + Phosphate in the cytosol. Enolase-phosphatase E1 (EC 3.1.3.77), no gene assigned.

Methane metabolism
- Formate + NAD+ -> CO2 + NADH in the cytosol. Formate dehydrogenase (EC 1.2.1.2), encoded by k141_12_202 or k141_7_74.

Cholesterol metabolism
- Farnesyl diphosphate + Isopentenyl diphosphate -> Geranylgeranyl diphosphate + Diphosphate in the cytosol. Farnesyltranstransferase (EC 2.5.1.29), encoded by k141_17_21 or k141_34_128 or k141_7_53.
- Acetoacetyl-CoA + Acetyl-CoA + H2O -> CoA + H+ + Hydroxymethylglutaryl CoA in the cytosol. Hydroxymethylglutaryl CoA synthase (EC 2.3.3.10), no gene assigned.

Mannan Metabolism
- Galactomannan(n=4 repeat units mannose, alpha-1,4 man) + 3 H2O -> D-Galactose + 3 D-Mannose in the cytosol. Hydrolysis of galactomannan, encoded by k141_39_130.
- Galactomannan(n=6 repeat units mannose, alpha-1,4 man) + 5 H2O -> 2 D-Galactose + 4 D-Mannose in the cytosol. Hydrolysis of galactomannan, encoded by k141_39_130.

Lysine degradation
- Glutaryl-CoA mitochondria <-> Crotonoyl-CoA + CO2 + H+ in the cytosol. GCDH, no gene assigned.
- 2 Oxoadipate + Lipoamide + H+ -> S-Glutaryldihydrolipoamide + CO2 in the cytosol. OGDE1, encoded by k141_34_32.

Putative Transporters
- 4-Aminobutanoate [cytosol] + L-Glutamate [extracellular space] <-> 4-Aminobutanoate [extracellular space] + L-Glutamate [cytosol]. 4-aminobutyrate/glutamate antiport, encoded by k141_40_2.

Calvin cycle/Pentose phosphate pathway
- (R)-S-Lactoylglutathione <-> Reduced glutathione + Methylglyoxal in the cytosol. Glyoxalase I; Ni-dependent (EC 4.4.1.5), no gene assigned.
- D-Fructose 6-phosphate + Phosphate -> Acetyl phosphate + D-Erythrose 4-phosphate + H2O in the cytosol. Phosphoketolase (fructose-6-phosphate utilizing), no gene assigned.

Glutathione metabolism
- 2 Reduced glutathione + Hydrogen peroxide -> Oxidized glutathione + 2 H2O in the cytosol. Glutathione peridoxase (EC 1.11.1.9), encoded by k141_25_53.

Hydrogen production
- H+ + NADPH <-> Hydrogen + NADP+ in the cytosol. Bidirectional [NiFe] Hydrogenase (EC 1.12.1.3, 1.12.1.5), encoded by k141_34_113 and k141_46_15.

Phenylacetyl-CoA pathway
- (3S)-3-Hydroxyadipyl-CoA -> Hydrogen + 3-Oxoadipyl-CoA in the cytosol. 3-hydroxyadipyl-CoA dehydrogenase, encoded by k141_28_243.

Teichoic acid biosynthesis
- All trans Hexaprenyl diphosphate + Isopentenyl diphosphate -> All-trans-Heptaprenyl diphosphate + Diphosphate in the cytosol. Trans-hexaprenyltranstransferase (EC 2.5.1.-), encoded by k141_34_128.

Tyrosine metabolism
- 2-Hydroxyhepta-2-4-dienedioate <-> 2-Oxohept-3-ene-1,7-dioate in the cytosol. 2-hydroxyhepta-2,4-diene-1,7-dioate isomerase, encoded by k141_40_33.
- 2-Oxohept-3-ene-1,7-dioate + H2O -> 2,4-Dihydroxyhept-2-enedioate in the cytosol. 2-oxo-hept-3-ene-1,7-dioate hydratase (EC 4.2.1.-), no gene assigned.

Sulfite metabolism
- Mercaptopyruvate + Sulfite -> Pyruvate + Thiosulfate in the cytosol. 3-Mercaptopyruvate:Cyanide Sulfurtransferase, no gene assigned.

Respiratory chain
- Hydrogen [extracellular space] + 2 H+ [cytosol] + Menaquinone 6 [cytosol] -> 2 H+ [extracellular space] + Menaquinol 6 [cytosol]. HYDA1, encoded by k141_46_15 and k141_46_16.
- 3 H+ [cytosol] + Menaquinone 6 [cytosol] + NADPH [cytosol] -> 2 H+ [extracellular space] + Menaquinol 6 [cytosol] + NADP+ [cytosol]. NDH 1, encoded by k141_24_10 and k141_24_9 and k141_34_111 and k141_34_114 and k141_34_115 and k141_34_117 and k141_34_118 and k141_34_119 and k141_34_120 and k141_34_176.

Citrate cycle (TCA cycle)
- Isocitrate + NAD+ <-> 2-Oxoglutarate + CO2 + NADH in the cytosol. Isocitrate dehydrogenase (NAD) (EC 1.1.1.286, 1.1.1.41), encoded by k141_46_270.

Fatty acid elongation
- Acetyl-CoA + 20 H+ + 7 Malonyl CoA + 14 NADPH -> 7 CO2 + 8 CoA + 6 H2O + Hexadecanoate (n-C16:0) + 14 NADP+ in the cytosol. B-ketoacyl synthetase (palmitate, n-C16:0) (EC 2.3.1.41, 2.3.1.85), encoded by (k141_12_36 and k141_25_47) or (k141_25_47 and k141_30_57 and k141_34_219 and k141_34_82) or (k141_12_36 and k141_25_47 and k141_30_57 and k141_34_219 and k141_34_82 and k141_46_235).

Cell Wall/Membrane/Envelope Metabolism
- H2O + 1D-myo-Inositol 1-phosphate -> Myo-Inositol + Phosphate in the cytosol. Myo-inositol 1-phosphatase, encoded by k141_17_43.
- Phosphoenolpyruvate + UDP-N-acetyl-D-glucosamine -> Phosphate + UDP-N-acetyl-3-O-(1-carboxyvinyl)-D-glucosamine in the cytosol. UDP-N-acetylglucosamine 1-carboxyvinyltransferase, encoded by k141_46_254.

Mannitol Metabolism
- D-Mannitol + NAD+ -> D-Fructose + H+ + NADH in the cytosol. Mannitol dehydrogenase (fructose) (EC 1.1.1.11, 1.1.1.67), encoded by k141_46_28.
- D-Mannitol + NAD+ <-> H+ + D-Mannose + NADH in the cytosol. Mannitol dehydrogenase (EC 1.1.1.255), encoded by k141_46_28.

Cofactor biosynthesis: Folate biosynthesis
- 2 H+ + 5,10-Methylenetetrahydrofolate + NADPH -> 5-Methyltetrahydrofolate + NADP+ in the cytosol. 5, 10 methylenetetrahydrofolate reductase NADPH (EC 1.5.1.20), encoded by k141_23_17 or k141_46_190.

Oxidoreduction of electron transfer metabolites
- 4.5 H+ [cytosol] + NADH [cytosol] + Ubiquinone-8 [cytosol] -> 3.5 H+ [extracellular space] + NAD+ [cytosol] + Ubiquinol-8 [cytosol]. NADH dehydrogenase (ubiquinone-8 & 3.5 protons) (EC 1.6.5.3), encoded by k141_34_113 and k141_34_114.

NAD Metabolism
- ATP + Deamino-NAD+ + L-Glutamine + H2O -> AMP + L-Glutamate + H+ + NAD+ + Diphosphate in the cytosol. Nicotinate-mononucleotide adenylyltransferase (EC 6.3.5.1), encoded by k141_12_30.

Other
- H+ + Ammonia <-> Ammonium in the cytosol. Ammomnium proton dissociation, spontaneous (no gene).

Biomass and maintenance functions
- ATP + H2O -> ADP + H+ + Phosphate in the cytosol. Nucleoside-triphosphatase (ATP) (EC 3.6.1.15, 3.6.1.3, 3.6.1.5, 3.6.1.8, 3.6.3.1, 3.6.3.10, 3.6.3.11, 3.6.3.12, 3.6.3.14, 3.6.3.15, 3.6.3.16, 3.6.3.17, 3.6.3.18, 3.6.3.19, 3.6.3.2, 3.6.3.20, 3.6.3.21, 3.6.3.22, 3.6.3.23, 3.6.3.24, 3.6.3.25, 3.6.3.26, 3.6.3.27, 3.6.3.28, 3.6.3.29, 3.6.3.3, 3.6.3.30, 3.6.3.31, 3.6.3.32, 3.6.3.33, 3.6.3.34, 3.6.3.35, 3.6.3.36, 3.6.3.37, 3.6.3.38, 3.6.3.39, 3.6.3.4, 3.6.3.40, 3.6.3.41, 3.6.3.42, 3.6.3.43, 3.6.3.44, 3.6.3.46, 3.6.3.47, 3.6.3.48, 3.6.3.49, 3.6.3.5, 3.6.3.50, 3.6.3.51, 3.6.3.52, 3.6.3.53, 3.6.3.54, 3.6.3.6, 3.6.3.7, 3.6.3.8, 3.6.3.9, 3.6.4.1, 3.6.4.10, 3.6.4.11, 3.6.4.12, 3.6.4.13, 3.6.4.2, 3.6.4.3, 3.6.4.4, 3.6.4.5, 3.6.4.6, 3.6.4.7, 3.6.4.8, 3.6.4.9), encoded by k141_25_15 or k141_28_121.
- ATP + H2O -> ADP + H+ + Phosphate in the cytosol. ATP maintenance requirement (EC 3.6.1.15, 3.6.1.3, 3.6.1.5), no gene assigned.

Nitrite metabolism
- Nitrate + Reduced thioredoxin -> H2O + Nitrite + Oxidized thioredoxin in the cytosol. NTRARz, encoded by k141_25_53.

Tryptophan metabolism
- 2 Oxoadipate + CoA + NAD+ -> CO2 + Glutaryl-CoA mitochondria + NADH in the cytosol. ODH2E, encoded by k141_34_32.
- 2-Oxoglutarate + L-Tryptophan <-> L-Glutamate + Indolepyruvate in the cytosol. Tryptophan transaminase (EC 2.6.1.27), encoded by k141_34_136 or k141_46_347 or k141_46_374.

Aromatic Acid Breakdown
- 5-Carboxy-2-oxohept-3-enedioate + H+ -> 2-Hydroxyhepta-2-4-dienedioate + CO2 in the cytosol. OPET decarboxylase, encoded by k141_40_33.
- Phenylacetic acid [extracellular space] <-> Phenylacetic acid [periplasm]. Phenylacetic acid transport via outer membrane porin, no gene assigned.

Porphyrin and chlorophyll metabolism
- Dihydrosirohydrochlorin + NADP+ -> H+ + NADPH + Sirohydrochlorin in the cytosol. PC2DHG, encoded by k141_39_87.

Gluconeogenesis
- H+ + Lipoamide + Pyruvate -> S-Acetyldihydrolipoamide + CO2 in the cytosol. Pyruvate dehydrogenase (lipoamide) (EC 1.2.4.1), encoded by (k141_34_35 and k141_39_97) or (k141_39_95 and k141_39_97).
- S-Acetyldihydrolipoamide + CoA <-> Acetyl-CoA + Dihydrolipoamide in the cytosol. Pyruvate dehydrogenase (dihydrolipoamide) reversible (EC 2.3.1.12, 2.3.1.168), encoded by k141_39_97.

Phenylalanine metabolism
- H2O + O2 + Phenethylamine -> Hydrogen peroxide + Ammonium + Phenylacetaldehyde in the cytosol. Phenethylamine oxidase (EC 1.4.3.21, 1.4.3.22, 1.4.3.4, 1.4.3.6), no gene assigned.

Aromatic Compounds Degradation, Phenylacetyl CoA Catabolom
- Phenylethyl alcohol + Pyrroloquinoline-quinone + H+ -> Phenylacetaldehyde + Reduced pyrroloquinoline-quinone in the periplasm. PhenylethylalcoholPQQ oxidoreductase, no gene assigned.

Glyoxylate Biosynthesis
- L 1 Pyrroline 3 hydroxy 5 carboxylate + H2O + H+ <-> L 4 Hydroxyglutamate semialdehyde in the cytosol. PHCHGS, no gene assigned.

Propanoate metabolism
- ATP + Bicarbonate + Propanoyl-CoA -> ADP + H+ + (S)-Methylmalonyl-CoA + Phosphate in the cytosol. Propionyl-CoA carboxylase (EC 6.4.1.3), encoded by k141_27_22.

Inorganic polyphosphates metabolism
- 47 GDP + Polyphosphate 50 -> 47 GTP + Inorganic triphosphate in the cytosol. Polyphosphate utilization  GDP dependent, encoded by k141_39_42.
- 47 ATP + Inorganic triphosphate <-> 47 ADP + Polyphosphate 50 in the cytosol. Polyphosphate kinase  PolyP synthesis, encoded by k141_39_42.

CoA Biosynthesis
- D-4'-Phosphopantothenate + ATP + L-Cysteine -> N-((R)-4-Phosphopantothenoyl)-L-cysteine + AMP + H+ + Diphosphate in the cytosol. 4'-Phosphopantothenate:L-cysteine ligase (EC 6.3.2.5), encoded by k141_28_122 or k141_28_132.

Purine metabolism (De novo)
- ATP + Glycine + 5-Phospho-beta-D-ribosylamine <-> ADP + N1-(5-Phospho-D-ribosyl)glycinamide + H+ + Phosphate in the cytosol. Phosphoribosylamine---glycine ligase (EC 6.3.4.13), encoded by k141_46_288.

Translation
- Alpha-D-Ribose 5-phosphate + Uracil -> H2O + Pseudouridine 5 phosphate in the cytosol. Pseudouridylate synthase, encoded by k141_24_39.

Pyridoxine Metabolism
- 2 Hydrogen peroxide + Pyridoxamine -> 2 H2O + Ammonium + 0.5 O2 + Pyridoxal in the cytosol. Pyridoxal oxidase (EC 1.4.3.5), encoded by k141_17_23.

PEP-dependent transporter
- Phosphoenolpyruvate [cytosol] + D-Sorbitol [extracellular space] -> Pyruvate [cytosol] + D-Sorbitol 6-phosphate [cytosol]. D-sorbitol transport via PEP:Pyr PTS, encoded by k141_46_391.

Phosphate and sulfur
- 3 H2O + Hydrogen sulfide + 3 NADP+ <-> 5 H+ + 3 NADPH + Sulfite in the cytosol. Sulfite reductase  NADPH2 (EC 1.8.1.2), encoded by k141_12_37 or k141_25_82.

Sulfur Cysteine and methionine metabolism
- 6 Reduced ferredoxin + 8 H+ + Sulfite -> 6 Oxidized ferredoxin + 3 H2O + Hydrogen sulfide in the cytosol. Ferredoxin-sulfite reductase (EC 1.8.7.1), encoded by k141_25_82.

Thiamin Biosynthesis
- L-Cysteine + 1-deoxy-D-xylulose + L-Tyrosine -> 4-Hydroxy-benzyl alcohol + 4-Methyl-5-(2-hydroxyethyl)-thiazole + CO2 + H2O + 2 H+ + Ammonium + Pyruvate in the cytosol. THZSN, encoded by k141_28_70.

Aminosugar metabolism
- H2O + UDP-N-acetyl-D-glucosamine <-> N-Acetyl-D-mannosamine + H+ + UDP in the cytosol. UDP-N-acetyl-D-glucosamine 2-epimerase (Hydrolysis) (EC 3.2.1.183, 5.1.3.14, 5.1.3.7), encoded by k141_24_59.
- UDP-N-acetyl-D-glucosamine <-> UDP-N-acetyl-D-galactosamine in the cytosol. UDP-N-acetylglucosamine 4-epimerase (EC 5.1.3.2, 5.1.3.7), encoded by k141_11_18 or k141_24_59.

Amino sugar and nucleotide sugar metabolism
- H+ + NADH + UDP-N-acetyl-3-O-(1-carboxyvinyl)-D-glucosamine -> NAD+ + UDP-N-acetylmuramate in the cytosol. UAGHD, encoded by k141_12_83.